Purine and Pyrimidine Biosynthesis in an organism or community that the file does not name
Subsystem of GCF_022132425.1 (pascalaldo/bigg_models_data), a genome-scale metabolic model of an organism or community that the file does not name. It holds 22 reactions and 30 genes.
The model file names no subsystems; reactions are grouped by the subsystem or pathway that their identifiers have in BiGG, VMH, KEGG or MetaCyc, so a group may be only a fragment of its pathway.

reaction | equation | compartment | EC | gene rule | PMID
Adenylosuccinate synthase | L-Aspartate + GTP + IMP → N6-(1,2-Dicarboxyethyl)-AMP + GDP + 2 H+ + Phosphate | cytosol | 6.3.4.4 | CLOINNGCF_022132425_01180 | -
Adenylsuccinate lyase | N6-(1,2-Dicarboxyethyl)-AMP ⇌ AMP + Fumarate | cytosol | 4.3.2.2 | CLOINNGCF_022132425_01200 | -
Adenylosuccinate lyase | (S)-2-[5-Amino-1-(5-phospho-D-ribosyl)imidazole-4-carboxamido]succinate ⇌ 5-Amino-1-(5-Phospho-D-ribosyl)imidazole-4-carboxamide + Fumarate | cytosol | 4.3.2.2 | CLOINNGCF_022132425_01200 | -
Phosphoribosylaminoimidazolecarboxamide formyltransferase | 10-Formyltetrahydrofolate + 5-Amino-1-(5-Phospho-D-ribosyl)imidazole-4-carboxamide ⇌ 5-Formamido-1-(5-phospho-D-ribosyl)imidazole-4-carboxamide + 5,6,7,8-Tetrahydrofolate | cytosol | 2.1.2.3 | CLOINNGCF_022132425_03220 | -
IMP cyclohydrolase | H2O + IMP ⇌ 5-Formamido-1-(5-phospho-D-ribosyl)imidazole-4-carboxamide | cytosol | 2.1.2.3, 3.5.4.10 | CLOINNGCF_022132425_03220 | -
Phosphoribosylglycinamide formyltransferase | 10-Formyltetrahydrofolate + N1-(5-Phospho-D-ribosyl)glycinamide ⇌ N2-Formyl-N1-(5-phospho-D-ribosyl)glycinamide + H+ + 5,6,7,8-Tetrahydrofolate | cytosol | 2.1.2.2 | CLOINNGCF_022132425_03225 | -
Phosphoribosylformylglycinamidine synthase | ATP + N2-Formyl-N1-(5-phospho-D-ribosyl)glycinamide + L-Glutamine + H2O → ADP + 2-(Formamido)-N1-(5-phospho-D-ribosyl)acetamidine + L-Glutamate + 2 H+ + Phosphate | cytosol | 6.3.5.3 | CLOINNGCF_022132425_03245 | -
Aspartate carbamoyltransferase | L-Aspartate + Carbamoyl phosphate → N-Carbamoyl-L-aspartate + H+ + Phosphate | cytosol | 2.1.3.2 | CLOINNGCF_022132425_16550 or CLOINNGCF_022132425_16890 | -
Dihydroorotase | (S)-Dihydroorotate + H2O ⇌ N-Carbamoyl-L-aspartate + H+ | cytosol | 3.5.2.3 | CLOINNGCF_022132425_11425 or CLOINNGCF_022132425_16555 or CLOINNGCF_022132425_16890 | -
CTP synthase (glutamine) | ATP + L-Glutamine + H2O + UTP → ADP + CTP + L-Glutamate + 2 H+ + Phosphate | cytosol | 6.3.4.2 | CLOINNGCF_022132425_01195 | -
Dihydroorotic acid (menaquinone-8) | (S)-Dihydroorotate + Menaquinone 8 → Menaquinol 8 + Orotate | cytosol | - | CLOINNGCF_022132425_08820 | -
Orotate phosphoribosyltransferase | Orotidine 5'-phosphate + Diphosphate ⇌ Orotate + 5-Phospho-alpha-D-ribose 1-diphosphate | cytosol | 2.4.2.10 | CLOINNGCF_022132425_16585 | -
Glutamine phosphoribosyldiphosphate amidotransferase | L-Glutamine + H2O + 5-Phospho-alpha-D-ribose 1-diphosphate → L-Glutamate + Diphosphate + 5-Phospho-beta-D-ribosylamine | cytosol | 2.4.2.14 | CLOINNGCF_022132425_00275 or CLOINNGCF_022132425_15230 | -
Phosphoribosylglycinamide synthase | ATP + Glycine + 5-Phospho-beta-D-ribosylamine ⇌ ADP + N1-(5-Phospho-D-ribosyl)glycinamide + H+ + Phosphate | cytosol | 6.3.4.13 | CLOINNGCF_022132425_19310 | -
GAR transformylase-T | ATP + Formate + N1-(5-Phospho-D-ribosyl)glycinamide → ADP + N2-Formyl-N1-(5-phospho-D-ribosyl)glycinamide + H+ + Phosphate | cytosol | 2.1.2.- | CLOINNGCF_022132425_16890 | -
Dihydoorotic acid dehydrogenase  irreversible | (S)-Dihydroorotate + O2 → Hydrogen peroxide + Orotate | cytosol | 1.3.99.11 | CLOINNGCF_022132425_16570 and CLOINNGCF_022132425_16575 | -
IMP dehydrogenase | H2O + IMP + NAD+ → H+ + NADH + Xanthosine 5'-phosphate | cytosol | 1.1.1.205 | CLOINNGCF_022132425_04330 or CLOINNGCF_022132425_06430 | -
GMP synthase | ATP + L-Glutamine + H2O + Xanthosine 5'-phosphate → AMP + L-Glutamate + GMP + 2 H+ + Diphosphate | cytosol | 6.3.5.2 | CLOINNGCF_022132425_04515 or CLOINNGCF_022132425_15070 | -
Guanylate kinase  GMPdATP | DATP + GMP ⇌ DADP + GDP | cytosol | 2.7.4.8 | CLOINNGCF_022132425_08295 | -
Orotidine-5'-phosphate decarboxylase | H+ + Orotidine 5'-phosphate → CO2 + UMP | cytosol | 4.1.1.23 | CLOINNGCF_022132425_16580 | -
Phosphoribosylaminoimidazolesuccinocarboxamide synthase | 5-amino-1-(5-phospho-D-ribosyl)imidazole-4-carboxylate + L-Aspartate + ATP → (S)-2-[5-Amino-1-(5-phospho-D-ribosyl)imidazole-4-carboxamido]succinate + ADP + H+ + Phosphate | cytosol | 6.3.2.6 | CLOINNGCF_022132425_01205 | -
YUMP synthetase | Alpha-D-Ribose 5-phosphate + Uracil ⇌ H2O + Pseudouridine 5 phosphate | cytosol | - | CLOINNGCF_022132425_01080 or CLOINNGCF_022132425_17520 or (CLOINNGCF_022132425_01080 and CLOINNGCF_022132425_18610) or (CLOINNGCF_022132425_00850 and CLOINNGCF_022132425_04720 and CLOINNGCF_022132425_04930) | -

Genes: CLOINNGCF_022132425_01200, CLOINNGCF_022132425_01180, CLOINNGCF_022132425_03220, CLOINNGCF_022132425_16550, CLOINNGCF_022132425_16890, CLOINNGCF_022132425_01195, CLOINNGCF_022132425_08820, CLOINNGCF_022132425_16570, CLOINNGCF_022132425_16575, CLOINNGCF_022132425_11425, CLOINNGCF_022132425_16555, CLOINNGCF_022132425_03225, CLOINNGCF_022132425_08295, CLOINNGCF_022132425_00275, CLOINNGCF_022132425_15230, CLOINNGCF_022132425_04515, CLOINNGCF_022132425_15070, CLOINNGCF_022132425_04330, CLOINNGCF_022132425_06430, CLOINNGCF_022132425_16580, CLOINNGCF_022132425_16585, CLOINNGCF_022132425_19310, CLOINNGCF_022132425_01205, CLOINNGCF_022132425_03245, CLOINNGCF_022132425_01080, CLOINNGCF_022132425_17520, CLOINNGCF_022132425_18610, CLOINNGCF_022132425_00850, CLOINNGCF_022132425_04720, CLOINNGCF_022132425_04930